Lactobacillus plantarum strain Nizo2776 (Tjmoutinho/Lactobacillus): Pyruvate metabolism
Organism: Lactiplantibacillus plantarum
9 reactions and 17 genes.
The model file names no subsystems; reactions are grouped by the subsystem or pathway that their identifiers have in BiGG, VMH, KEGG or MetaCyc, so a group may be only a fragment of its pathway.

1. (R)-Lactate:ferricytochrome-c 2-oxidoreductase (rxn00146_c), EC 1.1.2.4
   2 Cytochrome c3+ + D-Lactate <-> Pyruvate + 2 H+ + 2 Cytochrome c2+  (cytosol)
   Genes: 1590_._210_._peg_._157 or 1590_._210_._peg_._326

2. Pyruvate:oxygen 2-oxidoreductase (phosphorylating) (rxn00152_c), EC 1.2.3.3
   O2 + Phosphate + Pyruvate + H+ -> CO2 + H2O2 + Acetylphosphate  (cytosol)
   Genes: 1590_._210_._peg_._176 or 1590_._210_._peg_._178 or 1590_._210_._peg_._179 or 1590_._210_._peg_._823

3. ATP:pyruvate,water phosphotransferase (rxn00147_c), EC 2.7.9.2
   H2O + ATP + Pyruvate -> Phosphate + AMP + Phosphoenolpyruvate + 3 H+  (cytosol)
   Genes: 1590_._210_._peg_._2349

4. (R)-Lactate:NAD+ oxidoreductase (rxn00500_c), EC 1.1.1.28
   NAD + D-Lactate <-> NADH + Pyruvate + H+  (cytosol)
   Genes: (1590_._210_._peg_._157 or 1590_._210_._peg_._326) or (1590_._210_._peg_._157 or 1590_._210_._peg_._326)

5. (S)-Lactate:ferricytochrome-c 2-oxidoreductase (rxn00145_c), EC 1.1.2.3
   2 Cytochrome c3+ + L-Lactate <-> Pyruvate + 2 H+ + 2 Cytochrome c2+  (cytosol)
   Genes: 1590_._210_._peg_._1020 or 1590_._210_._peg_._1170 or 1590_._210_._peg_._1450 or 1590_._210_._peg_._1601 or 1590_._210_._peg_._3144

6. Acetyl-CoA:formate C-acetyltransferase (rxn00157_c), EC 2.3.1.54
   Acetyl-CoA + Formate <-> CoA + Pyruvate  (cytosol)
   Genes: 1590_._210_._peg_._1893 or 1590_._210_._peg_._1892

7. oxaloacetate carboxy-lyase (pyruvate-forming) (rxn00162_c), EC 1.1.1.38, 1.1.1.40, 4.1.1.112
   Oxaloacetate + H+ -> CO2 + Pyruvate  (cytosol)
   Genes: 1590_._210_._peg_._1207

8. (S)-malate:NAD+ oxidoreductase (decarboxylating) (rxn00159_c), EC 1.1.1.38, 1.1.1.39
   NAD + L-Malate -> NADH + CO2 + Pyruvate  (cytosol)
   Genes: 1590_._210_._peg_._1586

9. (S)-Malate:NADP+ oxidoreductase(oxaloacetate-decarboxylating) (rxn00161_c), EC 1.1.1.40
   NADP + L-Malate -> NADPH + CO2 + Pyruvate  (cytosol)
   Genes: 1590_._210_._peg_._1598